312175.13 (emmamglass/PATHGENN): Sulfur metabolism
Organism: Leptospira interrogans serovar Bataviae
5 reactions and 4 genes.
The model file names no subsystems; reactions are grouped by the subsystem or pathway that their identifiers have in BiGG, VMH, KEGG or MetaCyc, so a group may be only a fragment of its pathway.
The model names genes by KEGG entries, such as lil:LA_2947. These are probably homologs, not this organism's own genes.

reaction | equation | compartment | EC | gene rule | PMID
rxn01416_c: thiosulfate:cyanide sulfurtranserase | HCN + H2S2O3 ⇌ Thiocyanate + Sulfite + H+ | cytosol | 2.8.1.1 | lil:LA_2947 | -
rxn32796_c: Sulfite Reductase (Ferredoxin) | 6 H+ + Sulfite + 6 Reducedferredoxin ⇌ 3 H2O + H2S + 6 Oxidizedferredoxin | cytosol | 1.8.7.1 | lil:LA_4216 | -
rxn33736_c: Phosphoadenylyl-Sulfate Reductase (Thioredoxin) | 3-phosphoadenylylsulfate + trdrd ⇌ Adenosine 3-5-bisphosphate + H+ + Sulfite + trdox | cytosol | 1.8.4.8 | lil:LA_4221 | -
rxn07204_c: alkanesulfonate, reduced-FMN:oxygen oxidoreductase | Alkanesulfonate + O2 + FMNH2 ⇌ H2O + FMN + Sulfite + RCHO | cytosol | 1.14.14.5 | ter:Tery_3252 | -
rxn00949_c: L-Homocysteine Hydrogen-Sulfide-Lyase (Deaminating; 2-Oxobutanoate-Forming) | H2O + Homocysteine → NH3 + H+ + 2-Oxobutyrate + H2S | cytosol | 4.4.1.2 | - | -

Genes: lil:LA_2947, lil:LA_4216, lil:LA_4221, ter:Tery_3252